Reactions with no subsystem in an organism or community that the file does not name
Subsystem of SRR9274673.asm1 (Gibbons-Lab/2021_microbiome_course_data), a genome-scale metabolic model of an organism or community that the file does not name. It holds 45 reactions and 34 genes.

reaction | equation | compartment | EC | gene rule | PMID
Aryl alcohol dehydrogenase | NADH + Phenylacetaldehyde <=> NAD+ + Phenylethyl alcohol | cytosol | - | k141_42_245 | -
Phosphoadenylyl selenate reductase  thioredoxin | 3'-Phosphoadenylylselenate + Reduced thioredoxin => 2 H+ + Adenosine 3',5'-bisphosphate + Selenite + Oxidized thioredoxin | cytosol | - | k141_169_72 or k141_78_197 | -
Phosphomethylpyrimidine synthase | 5-amino-1-(5-phospho-D-ribosyl)imidazole + S-Adenosyl-L-methionine => 4-Amino-2-methyl-5-phosphomethylpyrimidine + Carbon monoxide + 5'-Deoxyadenosine + Formate + H+ + L-Methionine | cytosol | - | k141_315_123 | -
4-amino-5-hydroxymethyl-2-methylpyrimidine 5-phosphotransferase (ATP) | 4-Amino-2-methyl-5-phosphomethylpyrimidine + ATP => 2-Methyl-4-amino-5-hydroxymethylpyrimidine diphosphate + ADP + H+ | cytosol | - | - | -
Biomass reaction | 0.000223 10-Formyltetrahydrofolate + 0.513689 L-Alanine + 0.000223 S-Adenosyl-L-methionine + 0.295792 L-Arginine + 0.241055 L-Asparagine + 0.241055 L-Aspartate + 54.1248 ATP + 0.005205 Calcium + 0.005205 Chloride + 0.000576 CoA + 0.0001 Co2+ + 0.133508 CTP + 0.000709 Copper + 0.09158 L-Cysteine + 0.026166 DATP + 0.027017 DCTP + 0.027017 DGTP + 0.026166 DTTP + 0.000223 FAD + 0.006715 Fe2+ + 0.007808 Iron (Fe3+) + 0.26316 L-Glutamine + 0.26316 L-Glutamate + 0.612638 Glycine + 0.215096 GTP + 48.6015 H2O + 0.094738 L-Histidine + 0.290529 L-Isoleucine + 0.195193 Potassium + 0.450531 L-Leucine + 0.343161 L-Lysine + 0.153686 L-Methionine + 0.008675 Magnesium + 0.000223 5,10-Methylenetetrahydrofolate + 0.000691 Manganese + 0.0001 Menaquinol 8 + 0.001831 NAD+ + 0.000447 NADP+ + 0.185265 L-Phenylalanine + 0.221055 L-Proline + 0.000223 Pyridoxal 5'-phosphate + 0.000223 Riboflavin C17H20N4O6 + 0.215792 L-Serine + 0.004338 Sulfate + 0.000223 5,6,7,8-Tetrahydrofolate + 0.000223 Thiamine diphosphate + 0.253687 L-Threonine + 0.056843 L-Tryptophan + 0.137896 L-Tyrosine + 0.1 Undecaprenyl-diphospho-N-acetylmuramoyl-(N-acetylglucosamine)-L-ala-D-glu-meso-2,6-diaminopimeloyl-D-ala-D-ala + 0.144104 UTP + 0.423162 L-Valine + 0.000341 Zinc => 53.95 ADP + 53.95 H+ + 53.9457 Phosphate + 0.773903 Diphosphate | cytosol | - | - | -
Anthranilate synthase (NH3) | Chorismate + Ammonia => Anthranilate + H2O + Pyruvate | cytosol | - | k141_173_72 and k141_173_73 | -
Pyruvate acetaldehydetransferase (decarboxylating) | 2 H+ + Pyruvate + Thiamine diphosphate => 2-(alpha-Hydroxyethyl)thiamine diphosphate + CO2 | cytosol | - | k141_303_43 and k141_54_60 | -
2-aceto-2-hydroxybutanoate synthase | 2-(alpha-Hydroxyethyl)thiamine diphosphate + 2-Oxobutanoate => (S)-2-Aceto-2-hydroxybutanoate + H+ + Thiamine diphosphate | cytosol | - | k141_303_43 and k141_54_60 | -
PDC | 2-(alpha-Hydroxyethyl)thiamine diphosphate <=> Acetaldehyde + Thiamine diphosphate | cytosol | - | - | -
Acetolactate synthase | 2-(alpha-Hydroxyethyl)thiamine diphosphate + Pyruvate => (S)-2-Acetolactate + H+ + Thiamine diphosphate | cytosol | - | k141_303_43 and k141_54_60 | -
L-alanine dehydrogenase | 2 H+ + NADH + Ammonia + Pyruvate => L-Alanine + H2O + NAD+ | cytosol | - | k141_75_27 | -
L-aspartate oxidase (deaminating; oxaloacetate) | L-Aspartate + H2O + O2 => Hydrogen peroxide + H+ + Ammonia + Oxaloacetate | cytosol | - | k141_49_48 | -
Catalase  periplasm | 2 Hydrogen peroxide => 2 H2O + O2 | periplasm | - | k141_240_11 | -
CTP synthase (NH3) | ATP + Ammonia + UTP => ADP + CTP + H+ + Phosphate | cytosol | - | k141_173_10 | -
FGFT | N2-Formyl-N1-(5-phospho-D-ribosyl)glycinamide + 2 H+ + 5,6,7,8-Tetrahydrofolate => N1-(5-Phospho-D-ribosyl)glycinamide + H2O + 5,10-Methenyltetrahydrofolate | cytosol | - | k141_200_63 or k141_315_180 | -
Flavodoxin reductase (NADPH) | Flavodoxin (oxidized) - obsolete + H+ + NADPH => Flavodoxin (reduced) - obsolete + NADP+ | cytosol | 1.19.1.1 | k141_173_88 or k141_38_62 | -
Aldose 1 epimerase | D-Galactose <=> Alpha D galactose | cytosol | - | k141_38_7 | -
Galactokinase | Alpha D galactose + ATP => ADP + Alpha-D-Galactose 1-phosphate + H+ | cytosol | - | k141_38_9 | -
Glutamine synthetase | ATP + L-Glutamate + Ammonia => ADP + L-Glutamine + Phosphate | cytosol | - | k141_173_58 or k141_315_308 | -
Glutamyl tRNA synthetase | ATP + L-Glutamate + TRNA (Glu) => AMP + L-Glutamyl-tRNA(Glu) + Diphosphate | cytosol | - | k141_189_61 | -
Histidinol dehydrogenase | L-Histidinol + NAD+ => 2 H+ + L-Histidinal + NADH | cytosol | - | k141_78_179 | -
Histidinal dehydrogenase | H2O + L-Histidinal + NAD+ => H+ + L-Histidine + NADH | cytosol | - | k141_78_179 | -
Hydroxymethylbilane synthase | H2O + 4 Porphobilinogen => 4 H+ + Hydroxymethylbilane + 4 Ammonia | cytosol | - | - | -
2C-methyl-D-erythritol 2,4 cyclodiphosphate dehydratase (FRDX) | 2-C-methyl-D-erythritol 2,4-cyclodiphosphate + 2 Reduced ferredoxin + H+ => 2 Oxidized ferredoxin + 1-hydroxy-2-methyl-2-(E)-butenyl 4-diphosphate + H2O | cytosol | - | k141_89_115 | -
NADH peroxidase | Hydrogen peroxide + H+ + NADH => 2 H2O + NAD+ | cytosol | 1.11.1.1 | k141_89_7 or (k141_69_46 and k141_69_47) | -
NADH oxidase | H+ + NADH + O2 => Hydrogen peroxide + NAD+ | cytosol | 1.6.3.1, 1.6.3.3 | k141_89_7 | -
Naphthoate synthase a | H+ + O-Succinylbenzoyl-CoA => 1,4-Dihydroxy-2-naphthoyl-CoA + H2O | cytosol | - | k141_78_59 | -
Naphthoate synthase b | 1,4-Dihydroxy-2-naphthoyl-CoA + H2O => CoA + 1,4-Dihydroxy-2-naphthoate + H+ | cytosol | - | - | -
Pyrodoxine-5-phosphate synthase a | NAD+ + O-Phospho-4-hydroxy-L-threonine => 2-Amino-3-oxo-4-phosphonooxybutyrate + H+ + NADH | cytosol | - | k141_313_83 | -
Pyrodoxine-5-phosphate synthase b | 2-Amino-3-oxo-4-phosphonooxybutyrate + H+ => 3-Amino-2-oxopropyl phosphate + CO2 | cytosol | - | - | -
Pyrodoxine-5-phosphate synthase c | 3-Amino-2-oxopropyl phosphate + 1-deoxy-D-xylulose 5-phosphate <=> 2 H2O + H+ + Pyridoxine 5'-phosphate + Phosphate | cytosol | - | k141_57_2 | -
Prenyl transferase | Farnesyl diphosphate + 4 Isopentenyl diphosphate => All-trans-Heptaprenyl diphosphate + 4 Diphosphate | cytosol | - | k141_133_124 | -
Tryptophan synthase | C'-(3-Indolyl)-glycerol 3-phosphate => Glyceraldehyde 3-phosphate + Indole | cytosol | - | k141_173_71 and k141_173_77 | -
Tryptophan synthase | Indole + L-Serine <=> H2O + L-Tryptophan | cytosol | - | k141_173_71 and k141_173_77 | -
Aromatic amino acid aminotransferase phenylalanine | Indolepyruvate + L-Phenylalanine <=> Phenylpyruvate + L-Tryptophan | cytosol | - | k141_34_11 | -
Aromatic amino acid aminotransferase phenylalanine | 4-Methyl-2-oxopentanoate + L-Phenylalanine <=> L-Leucine + Phenylpyruvate | cytosol | - | k141_34_11 | -
Aromatic amino acid aminotransferase tryptophan | 4-Methyl-2-oxopentanoate + L-Tryptophan <=> Indolepyruvate + L-Leucine | cytosol | - | k141_34_11 | -
Aromatic amino acid aminotransferase tryptophan | (S)-3-Methyl-2-oxopentanoate + L-Tryptophan <=> L-Isoleucine + Indolepyruvate | cytosol | - | k141_34_11 | -
Aromatic amino acid aminotransferase phenylalanine | (S)-3-Methyl-2-oxopentanoate + L-Phenylalanine <=> L-Isoleucine + Phenylpyruvate | cytosol | - | k141_34_11 | -
Aromatic amino acid aminotransferase tyrosine | (S)-3-Methyl-2-oxopentanoate + L-Tyrosine <=> 3-(4-Hydroxyphenyl)pyruvate + L-Isoleucine | cytosol | - | k141_34_11 | -
Aromatic amino acid aminotransferase tyrosine | 4-Methyl-2-oxopentanoate + L-Tyrosine <=> 3-(4-Hydroxyphenyl)pyruvate + L-Leucine | cytosol | - | k141_34_11 | -
Aromatic amino acid aminotransferase tyrosine | Phenylpyruvate + L-Tyrosine <=> 3-(4-Hydroxyphenyl)pyruvate + L-Phenylalanine | cytosol | - | k141_34_11 | -
Aromatic amino acid aminotransferase tyrosine | Indolepyruvate + L-Tyrosine <=> 3-(4-Hydroxyphenyl)pyruvate + L-Tryptophan | cytosol | - | k141_34_11 | -
Glycine oxidoreductase (NADH) | Glyoxylate + 2 H+ + NADH + Ammonia => Glycine + H2O + NAD+ | cytosol | - | k141_75_27 | -
Glycine oxidase | Glycine + H2O + O2 => Glyoxylate + Hydrogen peroxide + H+ + Ammonia | cytosol | - | k141_315_124 | -